One subsystem of AGORA2 Escherichia coli 97 0010, a genome-scale metabolic model of Escherichia coli 97 0010, version 2.01: 33 reactions and 57 genes.

- Glycitol + Nicotinamide adenine dinucleotide phosphate <-> Aldose + proton + Nicotinamide adenine dinucleotide phosphate - reduced in the cytosol. Alditol:NADP+ 1-oxidoreductase, encoded by WP_001186359.1.
- Glycitol + Nicotinamide adenine dinucleotide <-> Aldose + proton + Nicotinamide adenine dinucleotide - reduced in the cytosol. Alditol:NAD+ 1-oxidoreductase, encoded by WP_001186359.1.
- Nicotinamide adenine dinucleotide phosphate + D-glucitol <-> D-glucose + proton + Nicotinamide adenine dinucleotide phosphate - reduced in the cytosol. alpha-D-Glucose:NADP+ 1-oxidoreductase, encoded by WP_001186359.1.
- D-glucose <-> D-Fructose in the cytosol. xylose isomerase (EC 5.3.1.5), encoded by (WP_001149589.1 or EC970010_RS23790) or (WP_000789986.1 or EC970010_RS26535).
- beta-D-Fructose 2-phosphate + Water <-> D-Fructose + proton + hydrogenphosphate in the cytosol. D-Fructose 2-phosphate phosphatase, encoded by WP_001302045.1.
- ATP + D-Fructose -> ADP + D-Fructose 6-phosphate + proton in the cytosol. Hexokinase (D-Fructose:ATP) (EC 2.7.1.1, 2.7.1.4), no gene assigned.
- ADP + D-Fructose 6-phosphate <-> AMP + D-Fructose 1,6-bisphosphate + proton in the cytosol. ADP:D-fructose-6-phosphate 1-phosphotransferase, encoded by EC970010_RS25090 or WP_000621641.1 or WP_001300603.1.
- D-Mannitol 1-phosphate + Nicotinamide adenine dinucleotide <-> D-Fructose 6-phosphate + proton + Nicotinamide adenine dinucleotide - reduced in the cytosol. mannitol-1-phosphate 5-dehydrogenase (EC 1.1.1.17), encoded by (WP_071525045.1 or EC970010_RS23935 or WP_000645404.1) or (WP_071525045.1 or EC970010_RS23935 or WP_000645404.1).
- D-Mannose 6-phosphate <-> D-Fructose 6-phosphate in the cytosol. Mannose-6-Phosphate Isomerase (EC 5.3.1.8), encoded by WP_001170658.1 or EC970010_RS12150 or EC970010_RS14955.
- Nicotinamide adenine dinucleotide + D-Sorbitol 6-phosphate <-> D-Fructose 6-phosphate + proton + Nicotinamide adenine dinucleotide - reduced in the cytosol. sorbitol-6-phosphate dehydrogenase (EC 1.1.1.140), encoded by (WP_001195421.1 or EC970010_RS18800 or EC970010_RS26510) or (EC970010_RS26510 or EC970010_RS18800 or WP_001195421.1).
- ATP + D-Fructose -> ADP + D-Fructose 1-phosphate + proton in the cytosol. Ketohexokinase (EC 2.7.1.3), encoded by EC970010_RS26260.
- D-Fructose 1-phosphate <-> Dihydroxyacetone phosphate + D-Glyceraldehyde in the cytosol. D-Fructose 1-Phosphate D-Glyceraldehyde-3-Phosphate-Lyase (EC 4.1.2.13), encoded by (EC970010_RS20040 or EC970010_RS30870) or WP_000440775.1.
- L-Fuculose 1-phosphate <-> Dihydroxyacetone phosphate + (S)-lactaldehyde in the cytosol. L-fuculose 1-phosphate aldolase (EC 4.1.2.17), encoded by EC970010_RS19295 or EC970010_RS21120.
- L-Rhamnulose 1-phosphate <-> Dihydroxyacetone phosphate + (S)-lactaldehyde in the cytosol. Rhamnulose-1-phosphate aldolase (EC 4.1.2.19), encoded by WP_001179721.1 or EC970010_RS25855.
- ATP + D-Glyceraldehyde -> ADP + Glyceraldehyde 3-phosphate + proton in the cytosol. Triokinase (EC 2.7.1.28), encoded by WP_001301934.1 or WP_000706350.1 or EC970010_RS03405.
- 2-(alpha-D-Mannosyl)-3-phosphoglycerate + Water <-> proton + 2(alpha-D-Mannosyl)-D-glycerate + hydrogenphosphate in the cytosol. alpha-D-mannosyl-3-phosphoglycerate phosphohydrolase, encoded by WP_001303848.1.
- ATP + Erythritol <-> ADP + D-Erythritol 4-phosphate in the cytosol. ATP:erythritol 4-phosphotransferase, encoded by WP_000136788.1 or EC970010_RS25985.
- beta-D-fructofuranose 2,6-bisphosphate(4-) + Water -> D-Fructose 6-phosphate + hydrogenphosphate in the cytosol. Fructose-2, 6-Bisphosphate 2-Phosphatase (EC 3.1.3.46), encoded by EC970010_RS03185.
- L-fucose <-> L-fuculose in the cytosol. L-fucose isomerase (EC 5.3.1.25), encoded by EC970010_RS19305 or WP_001033899.1.
- ATP + L-fuculose -> ADP + L-Fuculose 1-phosphate + proton in the cytosol. L-fuculokinase (EC 2.7.1.51), encoded by WP_000808389.1 or EC970010_RS19310.
- ATP + L-fucose -> ADP + L-Fucose 1-phosphate + proton in the cytosol. Fucokinase (EC 2.7.1.52), encoded by WP_000091263.1 or EC970010_RS15810.
- ATP + D-Mannose -> ADP + proton + D-Mannose 6-phosphate in the cytosol. Hexokinase (D-Mannose:ATP) (EC 2.7.1.1, 2.7.1.7), no gene assigned.
- D-Mannose 1-phosphate <-> D-Mannose 6-phosphate in the cytosol. Phosphomannomutase (EC 5.4.2.8), encoded by EC970010_RS14950 or EC970010_RS14850.
- GDP + proton + D-Mannose 1-phosphate -> GDP-alpha-D-mannose(2-) + hydrogenphosphate in the cytosol. Mannose-1-Phosphate Guanylyltransferase (GDP) (EC 2.7.7.22), encoded by EC970010_RS14955 or EC970010_RS14955.
- GDP-alpha-D-mannose(2-) -> GDP-4-dehydro-6-deoxy-alpha-D-mannose(2-) + Water in the cytosol. GDP-D-Mannose Dehydratase (EC 4.2.1.47), encoded by EC970010_RS14975 or WP_000169624.1 or EC970010_RS14870 or WP_000048190.1.
- GDP-4-dehydro-6-deoxy-alpha-D-mannose(2-) + proton + Nicotinamide adenine dinucleotide phosphate - reduced -> GDP-L-fucose(2-) + Nicotinamide adenine dinucleotide phosphate in the cytosol. GDP-L-Fucose Synthase (EC 1.1.1.271), encoded by EC970010_RS14970 or EC970010_RS14865.
- Water + mannotriose (beta-1,4) <-> D-Galactose + Melibiose in the cytosol. Alpha-galactosidase (EC 3.2.1.22), encoded by EC970010_RS27055.
- Water + D-Mannitol 1-phosphate -> D-Mannitol + hydrogenphosphate in the cytosol. mannitol 1 phosphatase, encoded by EC970010_RS06575.
- L-Rhamnose <-> L-Rhamnulose in the cytosol. L-rhamnose isomerase (EC 5.3.1.14), encoded by (EC970010_RS25860 or WP_001301857.1) or (EC970010_RS25860 or WP_001301857.1).
- ATP + L-Rhamnulose -> ADP + proton + L-Rhamnulose 1-phosphate in the cytosol. rhamnulokinase (EC 2.7.1.5), encoded by WP_000144081.1 or EC970010_RS25865.
- Water + Nicotinamide adenine dinucleotide + Salicylaldehyde <-> 2 proton + Nicotinamide adenine dinucleotide - reduced + Salicylic acid, o-Hydroxybenzoic acid in the cytosol. salicylaldehyde:NAD+ oxidoreductase, encoded by EC970010_RS22860 or WP_000799956.1.
- Nicotinamide adenine dinucleotide phosphate - reduced + L-Sorbose 1-phosphate <-> Nicotinamide adenine dinucleotide phosphate + D-Sorbitol 6-phosphate in the cytosol. L-sorbose 1-phosphate reductase (EC 1.1.1.-), encoded by EC970010_RS26485 or WP_000858545.1.
- Nicotinamide adenine dinucleotide phosphate + xylitol <-> proton + Nicotinamide adenine dinucleotide phosphate - reduced + aldehydo-D-xylose in the cytosol. Xylitol:NADP+ oxidoreductase (EC 1.1.1.179), encoded by WP_001186359.1.

Genes: EC970010_RS25090, WP_000621641.1, WP_001300603.1, WP_001186359.1, WP_001303848.1, WP_001302045.1, WP_000136788.1, EC970010_RS25985, EC970010_RS20040, EC970010_RS30870, WP_000440775.1, EC970010_RS03185, EC970010_RS19305, WP_001033899.1, WP_000808389.1, EC970010_RS19310, EC970010_RS19295, EC970010_RS21120, WP_000091263.1, EC970010_RS15810, EC970010_RS14970, EC970010_RS14865, EC970010_RS14975, WP_000169624.1, EC970010_RS14870, WP_000048190.1, EC970010_RS26260, WP_071525045.1, EC970010_RS23935, WP_000645404.1, EC970010_RS14955, WP_001170658.1, EC970010_RS12150, EC970010_RS27055, EC970010_RS06575, EC970010_RS14950, EC970010_RS14850, EC970010_RS25860, WP_001301857.1, WP_000144081.1, EC970010_RS25865, WP_001179721.1, EC970010_RS25855, WP_001195421.1, EC970010_RS18800, EC970010_RS26510, EC970010_RS22860, WP_000799956.1, EC970010_RS26485, WP_000858545.1, WP_001301934.1, WP_000706350.1, EC970010_RS03405, WP_001149589.1, EC970010_RS23790, WP_000789986.1, EC970010_RS26535

Subsystem: Fructose and mannose metabolism